A KEGG organism pathway
Organism: Helicobacter pylori SJM180 (Prokaryotes > Bacteria > Campylobacterota > Helicobacter)
Derived from the reference map by orthology, which does not show that the pathway is active here.

## Reaction sequence 1 (genes listed for only part of it)
Step 1: alpha-D-Glucose => alpha-D-Glucose 6-phosphate. ATP + alpha-D-Glucose <=> ADP + alpha-D-Glucose 6-phosphate (R01786, EC 2.7.1.2). Catalysed by glucokinase: glk (HPSJM_05445).
Step 2: alpha-D-Glucose 6-phosphate <=> D-Fructose 6-phosphate (R13199, EC 5.3.1.9). Catalysed by glucose-6-phosphate isomerase: pgi (HPSJM_05795).
Step 3: D-Fructose 6-phosphate => D-Fructose 1,6-bisphosphate. Reaction R00756 or R05805. No gene is listed for this step.
Step 4: D-Fructose 1,6-bisphosphate <=> Glycerone phosphate + D-Glyceraldehyde 3-phosphate (R01068, EC 4.1.2.13). Catalysed by fructose-bisphosphate aldolase, class II: HPSJM_00950.
Step 5: Glycerone phosphate <=> D-Glyceraldehyde 3-phosphate. D-Glyceraldehyde 3-phosphate <=> Glycerone phosphate (R01015, EC 5.3.1.1). Catalysed by triosephosphate isomerase (TIM): tpiA (HPSJM_01055).
Step 6: D-Glyceraldehyde 3-phosphate <=> 3-Phospho-D-glyceroyl phosphate. D-Glyceraldehyde 3-phosphate + Orthophosphate + NAD+ <=> 3-Phospho-D-glyceroyl phosphate + NADH + H+ (R01061, EC 1.2.1.12). Catalysed by glyceraldehyde 3-phosphate dehydrogenase (phosphorylating): HPSJM_04690, HPSJM_06745.
Step 7: 3-Phospho-D-glyceroyl phosphate <=> 3-Phospho-D-glycerate. ATP + 3-Phospho-D-glycerate <=> ADP + 3-Phospho-D-glyceroyl phosphate (R01512, EC 2.7.2.3). Catalysed by phosphoglycerate kinase: pgk (HPSJM_06740).
Step 8: 3-Phospho-D-glycerate <=> 2-Phospho-D-glycerate. 2-Phospho-D-glycerate <=> 3-Phospho-D-glycerate (R01518, EC 5.4.2.12). Catalysed by 2,3-bisphosphoglycerate-independent phosphoglycerate mutase: HPSJM_04975.
Step 9: 2-Phospho-D-glycerate <=> Phosphoenolpyruvate. 2-Phospho-D-glycerate <=> Phosphoenolpyruvate + H2O (R00658, EC 4.2.1.11). Catalysed by enolase 1/2/3: eno (HPSJM_00840).
Step 10: Phosphoenolpyruvate => Pyruvate. Reaction R00200. No gene is listed for this step.

## Further reactions
- D-Fructose 1,6-bisphosphate => D-Fructose 6-phosphate. D-Fructose 1,6-bisphosphate + H2O <=> D-Fructose 6-phosphate + Orthophosphate (R00762, EC 3.1.3.11). Catalysed by fructose-1,6-bisphosphatase I: HPSJM_07930.
- Pyruvate <=> Acetyl-CoA. 2 Reduced ferredoxin + Acetyl-CoA + CO2 + 2 H+ <=> 2 Oxidized ferredoxin + Pyruvate + CoA (R01196, EC 1.2.7.1, 1.2.7.11). Catalysed by pyruvate ferredoxin oxidoreductase alpha subunit: porA (HPSJM_05490); pyruvate ferredoxin oxidoreductase beta subunit: HPSJM_05495; pyruvate ferredoxin oxidoreductase delta subunit: porD (HPSJM_05485); 2-oxoglutarate/2-oxoacid ferredoxin oxidoreductase subunit alpha: oorA (HPSJM_02985); 2-oxoglutarate/2-oxoacid ferredoxin oxidoreductase subunit beta: oorB (HPSJM_02990).
- beta-D-Glucose => beta-D-Glucose 6-phosphate. ATP + beta-D-Glucose <=> ADP + beta-D-Glucose 6-phosphate (R01600, EC 2.7.1.2). Catalysed by glucokinase: glk.
- alpha-D-Glucose 6-phosphate <=> beta-D-Glucose 6-phosphate (R02739, EC 5.3.1.9). Catalysed by glucose-6-phosphate isomerase: pgi.
- alpha-D-Glucose 6-phosphate <=> beta-D-Fructose 6-phosphate (R02740, EC 5.3.1.9). Catalysed by glucose-6-phosphate isomerase: pgi.
- Pyruvate <=> Phosphoenolpyruvate. ATP + Pyruvate + H2O <=> AMP + Phosphoenolpyruvate + Orthophosphate (R00199, EC 2.7.9.2). Catalysed by pyruvate, water dikinase: HPSJM_00660.
- Acetate => Acetyl-CoA. ATP + Acetate + CoA <=> AMP + Diphosphate + Acetyl-CoA (R00235, EC 6.2.1.1). Catalysed by acetyl-CoA synthetase: HPSJM_02120.
- Ethanol <=> Acetaldehyde. Ethanol + NADP+ <=> Acetaldehyde + NADPH + H+ (R00746, EC 1.1.1.2). Catalysed by alcohol dehydrogenase (NADP+): HPSJM_05450.
- D-Glucose 1-phosphate <=> alpha-D-Glucose 6-phosphate (R00959, EC 5.4.2.2). Catalysed by phosphomannomutase / phosphoglucomutase: HPSJM_06375.

This pathway is Glycolysis / Gluconeogenesis - Helicobacter pylori SJM180.
KEGG pathway hpm00010
Class: Metabolism > Carbohydrate metabolism

Glycolysis is the process of converting glucose into pyruvate and generating small amounts of ATP (energy) and NADH (reducing power). It is a central pathway that produces important precursor metabolites: six-carbon compounds of glucose-6P and fructose-6P and three-carbon compounds of glycerone-P, glyceraldehyde-3P, glycerate-3P, phosphoenolpyruvate, and pyruvate. Acetyl-CoA, another important precursor metabolite, is produced by oxidative decarboxylation of pyruvate. When the enzyme genes of this pathway are examined in completely sequenced genomes, the reaction steps of three-carbon compounds from glycerone-P to pyruvate form a conserved core module, which is found in almost all organisms and which sometimes contains operon structures in bacterial genomes. Gluconeogenesis is a synthesis pathway of glucose from noncarbohydrate precursors. It is essentially a reversal of glycolysis with minor variations of alternative paths.
